iJO1366_heterologous (escher/escher.github.io): Methionine Metabolism
Organism: an organism or community that the file does not name
15 reactions.
The model file names no subsystems; reactions are grouped by the subsystem or pathway that their identifiers have in BiGG, VMH, KEGG or MetaCyc, so a group may be only a fragment of its pathway.

1. Homoserine O-succinyltransferase, EC 2.3.1.46
   L-Homoserine + Succinyl-CoA → Coenzyme A + O-Succinyl-L-homoserine  (cytosol)

2. O-succinylhomoserine lyase (L-cysteine), EC 2.5.1.48
   L-Cysteine + O-Succinyl-L-homoserine → Succinate + H+ + L-Cystathionine  (cytosol)

3. Cystathionine b-lyase, EC 4.4.1.8
   H2O + L-Cystathionine → L-Homocysteine + Pyruvate + Ammonium  (cytosol)

4. Homocysteine S-methyltransferase, EC 2.1.1, 2.1.1.10
   L-Homocysteine + S-Adenosyl-L-methionine → S-Adenosyl-L-homocysteine + H+ + L-Methionine  (cytosol)

5. S-adenosylhomocysteine nucleosidase, EC 3.2.2.9
   S-Adenosyl-L-homocysteine + H2O → Adenine + S-Ribosyl-L-homocysteine  (cytosol)

6. S-ribosylhomocysteine cleavage enzyme, EC 4.4.1.21
   S-Ribosyl-L-homocysteine → L-Homocysteine + 4,5-dihydroxy-2,3-pentanedione  (cytosol)

7. 4,5-dihydroxy-2,3-pentanedione cyclization (spontaneous)
   4,5-dihydroxy-2,3-pentanedione → (2R,4S)-2-methyl-2,4-dihydroxydihydrofuran-3-one  (cytosol)

8. (2R,4S)-2-methyl-2,3,3,4-tetrahydroxytetrahydrofuran synthesis (spontaneous)
   H2O + (2R,4S)-2-methyl-2,4-dihydroxydihydrofuran-3-one → (2R,4S)-2-methyl-2,3,3,4-tetrahydroxytetrahydrofuran  (cytosol)

9. Homocysteine Methyltransferase, EC 2.1.1.10
   L-Homocysteine + S-Methyl-L-methionine → H+ + 2 L-Methionine  (cytosol)

10. Methionine adenosyltransferase, EC 2.5.1.6
   H2O + ATP + L-Methionine → Diphosphate + S-Adenosyl-L-methionine + Phosphate  (cytosol)

11. Methionine oxidation (spontaneous)
   L-Methionine + Hydrogen peroxide → metsox__S__L + H2O  (cytosol)

12. L-methionine-S-oxide reductase, EC 1.8.4.13, 1.8.4.14
   metsox__S__L + Reduced thioredoxin → Oxidized thioredoxin + L-Methionine + H2O  (cytosol)

13. Methionine oxidation 2 (spontaneous)
   Hydrogen peroxide + L-Methionine → metsox__R__L + H2O  (cytosol)

14. L-methionine-R-sulfoxide reductase, EC 1.8.4.14
   metsox__R__L + Reduced thioredoxin → Oxidized thioredoxin + L-Methionine + H2O  (cytosol)

15. Methionine synthase, EC 2.1.1.13
   L-Homocysteine + 5-Methyltetrahydrofolate → 5,6,7,8-Tetrahydrofolate + L-Methionine + H+  (cytosol)